One subsystem of Achromobacter xylosoxidans GCA_036035015.1 (cristalzucsd/Achromobacter_xylosoxidans), a genome-scale metabolic model of Achromobacter xylosoxidans: 22 reactions and 40 genes.
The model file names no subsystems; reactions are grouped by the subsystem or pathway that their identifiers have in BiGG, VMH, KEGG or MetaCyc, so a group may be only a fragment of its pathway.

reaction | equation | compartment | EC | gene rule | PMID
3-deoxy-D-arabino-heptulosonate 7-phosphate synthetase | Phosphoenolpyruvate + D-Erythrose 4-phosphate + H2O → Phosphate + 2-Dehydro-3-deoxy-D-arabino-heptonate 7-phosphate | cytoplasm | 2.5.1.54 | G_MEC6412240__46__1 [MEC6412240.1] or G_MEC6411783__46__1 [MEC6411783.1] | -
3-dehydroquinate synthase | 2-Dehydro-3-deoxy-D-arabino-heptonate 7-phosphate → Phosphate + 3-Dehydroquinate | cytoplasm | 4.2.3.4 | G_MEC6408854__46__1 [MEC6408854.1] | -
3-dehydroquinate dehydratase, irreversible | 3-Dehydroquinate → 3-Dehydroshikimate + H2O | cytoplasm | 4.2.1.10 | G_MEC6408096__46__1 [MEC6408096.1] | -
Shikimate dehydrogenase | H+ + 3-Dehydroshikimate + Nicotinamide adenine dinucleotide phosphate - reduced ⇌ Shikimate + Nicotinamide adenine dinucleotide phosphate | cytoplasm | 1.1.1.25, 1.1.1.282 | G_MEC6408107__46__1 [MEC6408107.1] or G_MEC6408107__46__1 [MEC6408107.1] or G_MEC6410475__46__1 [MEC6410475.1] or G_MEC6409225__46__1 [MEC6409225.1] | -
Shikimate kinase | Shikimate + ATP → H+ + ADP + Shikimate 5-phosphate | cytoplasm | 2.7.1.71 | G_MEC6408853__46__1 [MEC6408853.1] | -
3-phosphoshikimate 1-carboxyvinyltransferase | Phosphoenolpyruvate + Shikimate 5-phosphate ⇌ Phosphate + 5-O-(1-Carboxyvinyl)-3-phosphoshikimate | cytoplasm | 2.5.1.19 | G_MEC6412410__46__1 [MEC6412410.1] | -
Chorismate synthase | 5-O-(1-Carboxyvinyl)-3-phosphoshikimate → Phosphate + Chorismate | cytoplasm | 4.2.3.5 | G_MEC6413576__46__1 [MEC6413576.1] | -
Anthranilate synthase | Chorismate + L-Glutamine → H+ + L-Glutamate + Anthranilate + Pyruvate | cytoplasm | 4.1.3.27 | G_MEC6408366__46__1 [MEC6408366.1] and (G_MEC6408365__46__1 [MEC6408365.1] or G_MEC6408365__46__1 [MEC6408365.1] or G_MEC6408365__46__1 [MEC6408365.1]) | -
Anthranilate phosphoribosyltransferase | Anthranilate + 5-Phospho-alpha-D-ribose 1-diphosphate → N-(5-Phospho-D-ribosyl)anthranilate + Diphosphate | cytoplasm | 2.4.2.18 | G_MEC6408367__46__1 [MEC6408367.1] | -
Phosphoribosylanthranilate isomerase (irreversible) | N-(5-Phospho-D-ribosyl)anthranilate → 1-(2-Carboxyphenylamino)-1-deoxy-D-ribulose 5-phosphate | cytoplasm | 5.3.1.24 | G_MEC6413556__46__1 [MEC6413556.1] or G_MEC6413556__46__1 [MEC6413556.1] | -
Indole-3-glycerol-phosphate synthase | H+ + 1-(2-Carboxyphenylamino)-1-deoxy-D-ribulose 5-phosphate → C'-(3-Indolyl)-glycerol 3-phosphate + H2O + CO2 | cytoplasm | 4.1.1.48 | G_MEC6408368__46__1 [MEC6408368.1] | -
Tryptophan synthase (indoleglycerol phosphate) | C'-(3-Indolyl)-glycerol 3-phosphate → Glyceraldehyde 3-phosphate + Indole | cytoplasm | 4.1.2.8, 4.2.1.20 | (G_MEC6411034__46__1 [MEC6411034.1] or G_MEC6412584__46__1 [MEC6412584.1]) and (G_MEC6412583__46__1 [MEC6412583.1] or G_MEC6411035__46__1 [MEC6411035.1]) | -
Tryptophanase (L-tryptophan) | L-Tryptophan + H2O ⇌ Ammonium + Indole + Pyruvate | cytoplasm | 4.1.99.1 | G_MEC6412359__46__1 [MEC6412359.1] | -
Tryptophan synthase (indole) | L-Serine + Indole → L-Tryptophan + H2O | cytoplasm | 4.2.1.122, 4.2.1.20 | (G_MEC6412584__46__1 [MEC6412584.1] or G_MEC6411034__46__1 [MEC6411034.1]) and (G_MEC6412583__46__1 [MEC6412583.1] or G_MEC6411035__46__1 [MEC6411035.1]) | -
Tryptophan synthase (indoleglycerol phosphate) | L-Serine + C'-(3-Indolyl)-glycerol 3-phosphate → Glyceraldehyde 3-phosphate + L-Tryptophan + H2O | cytoplasm | 4.2.1.20 | (G_MEC6412584__46__1 [MEC6412584.1] or G_MEC6411034__46__1 [MEC6411034.1]) and (G_MEC6412583__46__1 [MEC6412583.1] or G_MEC6411035__46__1 [MEC6411035.1]) | -
Phenylalanine transaminase | 2-Oxoglutarate + L-Phenylalanine ⇌ Phenylpyruvate + L-Glutamate | cytoplasm | 2.6.1.57, 2.6.1.5, 2.6.1.9, 2.6.1.1 | G_MEC6408115__46__1 [MEC6408115.1] or G_MEC6412818__46__1 [MEC6412818.1] or G_MEC6413345__46__1 [MEC6413345.1] or G_MEC6411428__46__1 [MEC6411428.1] or G_MEC6411380__46__1 [MEC6411380.1] or G_MEC6409540__46__1 [MEC6409540.1] or G_MEC6410979__46__1 [MEC6410979.1] or G_MEC6410713__46__1 [MEC6410713.1] or G_MEC6410496__46__1 [MEC6410496.1] or G_MEC6410203__46__1 [MEC6410203.1] or G_MEC6410203__46__1 [MEC6410203.1] or G_MEC6409085__46__1 [MEC6409085.1] or G_MEC6408758__46__1 [MEC6408758.1] or G_MEC6412412__46__1 [MEC6412412.1] or G_MEC6410955__46__1 [MEC6410955.1] or G_MEC6408534__46__1 [MEC6408534.1] or G_MEC6413679__46__1 [MEC6413679.1] | -
Tyrosine transaminase | 2-Oxoglutarate + L-Tyrosine ⇌ 3-(4-Hydroxyphenyl)pyruvate + L-Glutamate | cytoplasm | 2.6.1.57, 2.6.1.5, 2.6.1.9, 2.6.1.1 | G_MEC6410955__46__1 [MEC6410955.1] or G_MEC6412842__46__1 [MEC6412842.1] | -
Prephenate dehydratase | H+ + Prephenate ⇌ Phenylpyruvate + H2O + CO2 | cytoplasm | 4.2.1.91, 4.2.1.51 | G_MEC6411111__46__1 [MEC6411111.1] | -
Chorismate mutase | Chorismate → Prephenate | cytoplasm | 5.4.99.5 | G_MEC6412413__46__1 [MEC6412413.1] | -
Prephenate dehydrogenase | Nicotinamide adenine dinucleotide + Prephenate → 3-(4-Hydroxyphenyl)pyruvate + Nicotinamide adenine dinucleotide - reduced + CO2 | cytoplasm | 1.3.1.12 | G_MEC6412411__46__1 [MEC6412411.1] | -
Quinate dehydrogenase (NADP) | Nicotinamide adenine dinucleotide phosphate + Quinate → 2 H+ + 3-Dehydroquinate + Nicotinamide adenine dinucleotide phosphate - reduced | cytoplasm | - | G_MEC6409225__46__1 [MEC6409225.1] | -
Quinate dehydrogenase | Nicotinamide adenine dinucleotide + Quinate → 2 H+ + 3-Dehydroquinate + Nicotinamide adenine dinucleotide - reduced | cytoplasm | 1.1.1.24, 1.1.1.282 | G_MEC6409225__46__1 [MEC6409225.1] | -

Subsystem: Tyrosine, Tryptophan, and Phenylalanine Metabolism